EC_HMR (SysBioChalmers/EnzymeConstrained_humanModels): Transport, extracellular (part 8 of 9)
Organism: Homo sapiens
2174 reactions and 247 genes.
The model file names no subsystems; reactions are grouped by the subsystem or pathway that their identifiers have in BiGG, VMH, KEGG or MetaCyc, so a group may be only a fragment of its pathway.

- ATP [cytosol] + DPA [cytosol] + H2O [cytosol] -> ADP [cytosol] + DPA [extracellular] + Pi [cytosol]. HMR 0367, encoded by ABCA1.
- (9Z,12Z,15Z,18Z,21Z)-TPA [cytosol] + ATP [cytosol] + H2O [cytosol] -> (9Z,12Z,15Z,18Z,21Z)-TPA [extracellular] + ADP [cytosol] + Pi [cytosol]. HMR 0371, encoded by ABCA1.
- (6Z,9Z,12Z,15Z,18Z,21Z)-THA [cytosol] + ATP [cytosol] + H2O [cytosol] -> (6Z,9Z,12Z,15Z,18Z,21Z)-THA [extracellular] + ADP [cytosol] + Pi [cytosol]. HMR 0375, encoded by ABCA1.
- ATP [cytosol] + DHA [cytosol] + H2O [cytosol] -> ADP [cytosol] + DHA [extracellular] + Pi [cytosol]. HMR_0379, encoded by ABCA1.
- (11Z,14Z,17Z)-eicosatrienoic acid [cytosol] + ATP [cytosol] + H2O [cytosol] -> (11Z,14Z,17Z)-eicosatrienoic acid [extracellular] + ADP [cytosol] + Pi [cytosol]. HMR 0383, encoded by ABCA1.
- 13,16,19-docosatrienoic acid [cytosol] + ATP [cytosol] + H2O [cytosol] -> 13,16,19-docosatrienoic acid [extracellular] + ADP [cytosol] + Pi [cytosol]. HMR 0387, encoded by ABCA1.
- 10,13,16,19-docosatetraenoic acid [cytosol] + ATP [cytosol] + H2O [cytosol] -> 10,13,16,19-docosatetraenoic acid [extracellular] + ADP [cytosol] + Pi [cytosol]. HMR 0391, encoded by ABCA1.
- 12,15,18,21-tetracosatetraenoic acid [cytosol] + ATP [cytosol] + H2O [cytosol] -> 12,15,18,21-tetracosatetraenoic acid [extracellular] + ADP [cytosol] + Pi [cytosol]. HMR 0395, encoded by ABCA1.
- ATP [cytosol] + H2O [cytosol] + linoleate [cytosol] -> ADP [cytosol] + linoleate [extracellular] + Pi [cytosol]. HMR_0399, encoded by ABCA1.
- ATP [cytosol] + gamma-linolenate [cytosol] + H2O [cytosol] -> ADP [cytosol] + gamma-linolenate [extracellular] + Pi [cytosol]. HMR_0403, encoded by ABCA1.
- ATP [cytosol] + dihomo-gamma-linolenate [cytosol] + H2O [cytosol] -> ADP [cytosol] + dihomo-gamma-linolenate [extracellular] + Pi [cytosol]. HMR_0407, encoded by ABCA1.
- adrenic acid [cytosol] + ATP [cytosol] + H2O [cytosol] -> ADP [cytosol] + adrenic acid [extracellular] + Pi [cytosol]. HMR 0415, encoded by ABCA1.
- (9Z,12Z,15Z,18Z)-TTA [cytosol] + ATP [cytosol] + H2O [cytosol] -> (9Z,12Z,15Z,18Z)-TTA [extracellular] + ADP [cytosol] + Pi [cytosol]. HMR 0419, encoded by ABCA1.
- (6Z,9Z,12Z,15Z,18Z)-TPA [cytosol] + ATP [cytosol] + H2O [cytosol] -> (6Z,9Z,12Z,15Z,18Z)-TPA [extracellular] + ADP [cytosol] + Pi [cytosol]. HMR 0423, encoded by ABCA1.
- (4Z,7Z,10Z,13Z,16Z)-DPA [cytosol] + ATP [cytosol] + H2O [cytosol] -> (4Z,7Z,10Z,13Z,16Z)-DPA [extracellular] + ADP [cytosol] + Pi [cytosol]. HMR 0427, encoded by ABCA1.
- (11Z,14Z)-eicosadienoic acid [cytosol] + ATP [cytosol] + H2O [cytosol] -> (11Z,14Z)-eicosadienoic acid [extracellular] + ADP [cytosol] + Pi [cytosol]. HMR 0431, encoded by ABCA1.
- (13Z,16Z)-docosadienoic acid [cytosol] + ATP [cytosol] + H2O [cytosol] -> (13Z,16Z)-docosadienoic acid [extracellular] + ADP [cytosol] + Pi [cytosol]. HMR 0435, encoded by ABCA1.
- 10,13,16-docosatriynoic acid [cytosol] + ATP [cytosol] + H2O [cytosol] -> 10,13,16-docosatriynoic acid [extracellular] + ADP [cytosol] + Pi [cytosol]. HMR 0439, encoded by ABCA1.
- phytanic acid [extracellular] -> phytanic acid [cytosol]. HMR_0440, no gene assigned.
- ATP [cytosol] + H2O [cytosol] + PE-LD pool [cytosol] -> ADP [cytosol] + PE-LD pool [extracellular] + Pi [cytosol]. HMR 0469, no gene assigned.
- 2 ATP [endoplasmic reticulum] + cholesterol [endoplasmic reticulum] + 2 H2O [endoplasmic reticulum] -> 2 ADP [endoplasmic reticulum] + cholesterol [extracellular] + 2 Pi [endoplasmic reticulum]. HMR_1910, no gene assigned.
- cholesterol [extracellular] -> cholesterol [cytosol]. (reversible), encoded by NPC1L1.
- cholesterol [cytosol] -> cholesterol [extracellular]. HMR_0018, encoded by NPC1L1.
- ATP [cytosol] + cholesterol [cytosol] + H2O [cytosol] -> ADP [cytosol] + cholesterol [extracellular] + Pi [cytosol]. HMR_1911, encoded by (ABCG5) or (ABCG8) or (ABCG1) or (ABCA1).
- D-lactate [extracellular] + H+ [extracellular] -> D-lactate [cytosol] + H+ [cytosol]. HMR_3858, encoded by (SLC16A8) or (SLC16A6) or (SLC16A7) or (SLC16A3) or (SLC16A1) or (SLC16A4) or (SLC16A5).
- ATP + H2O -> ADP + Pi in the cytosol. HMR_3964, no gene assigned.
- Na+ [extracellular] + pantothenate [extracellular] -> Na+ [cytosol] + pantothenate [cytosol]. HMR_4721, encoded by SLC5A6.
- NH3 [cytosol] -> NH3 [extracellular]. HMR_4873, encoded by RHAG.
- H2O [cytosol] -> H2O [extracellular]. HMR_4885, encoded by (AQP6) or (SLC5A1) or (AQP8) or (AQP10) or (AQP5) or (AQP7) or (AQP3) or (AQP2) or (AQP4) or (AQP1).
- O2 [cytosol] -> O2 [extracellular]. HMR_4896, no gene assigned.
- 3 Na+ [extracellular] + Pi [extracellular] -> 3 Na+ [cytosol] + Pi [cytosol]. HMR_4910, encoded by (SLC17A2) or (SLC17A3) or (SLC17A1) or (SLC34A1) or (SLC17A4) or (SLC34A2).
- 3 Na+ [extracellular] + 2 Pi [extracellular] -> 3 Na+ [cytosol] + 2 Pi [cytosol]. HMR_4911, encoded by (SLC20A1) or (SLC20A2).
- 2 Na+ [extracellular] + Pi [extracellular] -> 2 Na+ [cytosol] + Pi [cytosol]. HMR_4912, encoded by (SLC20A1) or (SLC20A2) or (SLC34A3).
- CO2 [cytosol] -> CO2 [extracellular]. HMR_4919, no gene assigned.
- 3 Na+ [extracellular] + succinate [extracellular] -> 3 Na+ [cytosol] + succinate [cytosol]. HMR_4938, encoded by SLC13A3.
- 2 Na+ [extracellular] + succinate [extracellular] -> 2 Na+ [cytosol] + succinate [cytosol]. HMR_4939, encoded by SLC13A2.
- glucosamine [extracellular] -> glucosamine [cytosol]. HMR_4996, encoded by (SLC2A1) or (SLC2A2) or (SLC2A4).
- D-3-amino-isobutanoate [cytosol] -> D-3-amino-isobutanoate [extracellular]. HMR_5020, no gene assigned.
- NH4+ [cytosol] -> NH4+ [extracellular]. HMR_5023, encoded by RHAG.
- HDL remnant [extracellular] -> HDL remnant [lysosome]. HMR_5232, no gene assigned.
- HDL [endoplasmic reticulum] -> HDL [extracellular]. HMR_5236, no gene assigned.
- LDL remnant [extracellular] -> LDL remnant [lysosome]. HMR_5237, no gene assigned.
- LDL [endoplasmic reticulum] -> LDL [extracellular]. HMR_5240, no gene assigned.
- VLDL remnant [extracellular] -> VLDL remnant [lysosome]. HMR_5241, encoded by LDLR.
- chylomicron remnant [extracellular] -> chylomicron remnant [lysosome]. HMR_5246, encoded by LDLR.
- ATP [cytosol] -> ATP [extracellular]. HMR_5303, no gene assigned.
- H+ [extracellular] + Pi [extracellular] -> H+ [cytosol] + Pi [cytosol]. HMR_5413, encoded by (SLC20A1) or (SLC20A2).
- H+ [cytosol] + Na+ [extracellular] -> H+ [extracellular] + Na+ [cytosol]. HMR_5430, encoded by (SLC9A3) or (SLC9A1) or (SLC9A2) or (SLC9A5) or (SLC9A4) or (SLC9A9).
- K+ [cytosol] -> K+ [extracellular]. HMR_5433, no gene assigned.
- 2 Na+ [extracellular] + taurine [extracellular] -> 2 Na+ [cytosol] + taurine [cytosol]. HMR_5451, encoded by SLC6A6.
- citrate [extracellular] + H+ [extracellular] -> citrate [cytosol] + H+ [cytosol]. HMR_5993, no gene assigned.
- citrate [extracellular] + Na+ [extracellular] -> citrate [cytosol] + Na+ [cytosol]. HMR_5994, encoded by (SLC13A2) or (SLC13A5).
- citrate [extracellular] + 2 Na+ [extracellular] -> citrate [cytosol] + 2 Na+ [cytosol]. HMR_5995, encoded by SLC13A2.
- citrate [extracellular] + 3 Na+ [extracellular] -> citrate [cytosol] + 3 Na+ [cytosol]. HMR_5996, encoded by (SLC7A6) or (SLC13A3).
- citrate [extracellular] + 4 Na+ [extracellular] -> citrate [cytosol] + 4 Na+ [cytosol]. HMR_5997, encoded by SLC13A5.
- Na+ [extracellular] + Pi [extracellular] -> Na+ [cytosol] + Pi [cytosol]. HMR_6057, encoded by SLC17A1.
- H+ [extracellular] + thiamin [extracellular] -> H+ [cytosol] + thiamin [cytosol]. HMR_6059, encoded by (SLC19A2) or (SLC19A3).
- ATP [cytosol] + H2O [cytosol] + lipoic acid [extracellular] + 2 Na+ [extracellular] -> ADP [cytosol] + lipoic acid [cytosol] + 2 Na+ [cytosol] + Pi [cytosol]. HMR_6406, encoded by SLC5A6.
- gamma-tocotrienol [extracellular] -> gamma-tocotrienol [cytosol]. HMR_6439, no gene assigned.
- retinol [extracellular] -> retinol [cytosol]. HMR_6628, no gene assigned.
- benzo[a]pyrene [extracellular] -> benzo[a]pyrene [cytosol]. HMR_7109, no gene assigned.
- naphthalene [extracellular] -> naphthalene [cytosol]. HMR_7111, no gene assigned.
- aflatoxin B1 [extracellular] -> aflatoxin B1 [cytosol]. HMR_7113, no gene assigned.
- trichloroethene [extracellular] -> trichloroethene [cytosol]. HMR_7115, no gene assigned.
- bromobenzene [extracellular] -> bromobenzene [cytosol]. HMR_7117, no gene assigned.
- 7,12-dimethylbenz[a]anthracene [extracellular] -> 7,12-dimethylbenz[a]anthracene [cytosol]. HMR_7119, no gene assigned.
- 4-(n-nitrosomethylamino)-1-(3-pyridyl)-1-butanone [extracellular] -> 4-(n-nitrosomethylamino)-1-(3-pyridyl)-1-butanone [cytosol]. HMR_7121, no gene assigned.
- 1-nitronaphthalene [extracellular] -> 1-nitronaphthalene [cytosol]. HMR_7123, no gene assigned.
- 1,1-dichloroethylene [extracellular] -> 1,1-dichloroethylene [cytosol]. HMR_7125, no gene assigned.
- 1,2-dibromoethane [extracellular] -> 1,2-dibromoethane [cytosol]. HMR_7127, no gene assigned.
- heparan sulfate proteoglycan [Golgi apparatus] -> heparan sulfate proteoglycan [extracellular]. HMR_7223, no gene assigned.
- keratan sulfate I [Golgi apparatus] -> keratan sulfate I [extracellular]. HMR_7372, no gene assigned.
- keratan sulfate II (core 2-linked) [Golgi apparatus] -> keratan sulfate II (core 2-linked) [extracellular]. HMR_7453, no gene assigned.
- keratan sulfate II (core 4-linked) [Golgi apparatus] -> keratan sulfate II (core 4-linked) [extracellular]. HMR_7482, no gene assigned.
- chondroitin sulfate A (GalNAc4S-GlcA) proteoglycan [Golgi apparatus] -> chondroitin sulfate A (GalNAc4S-GlcA) proteoglycan [extracellular]. HMR_7499, encoded by SLC29A2.
- chondroitin sulfate B - dermatan sulfate (IdoA2S-GalNAc4S) proteoglycan [Golgi apparatus] -> chondroitin sulfate B - dermatan sulfate (IdoA2S-GalNAc4S) proteoglycan [extracellular]. HMR_7511, no gene assigned.
- chondroitin sulfate C (GalNAc6S-GlcA) proteoglycan [Golgi apparatus] -> chondroitin sulfate C (GalNAc6S-GlcA) proteoglycan [extracellular]. HMR_7523, no gene assigned.
- chondroitin sulfate D (GlcNAc6S-GlcA2S) proteoglycan [Golgi apparatus] -> chondroitin sulfate D (GlcNAc6S-GlcA2S) proteoglycan [extracellular]. HMR_7539, no gene assigned.
- chondroitin sulfate E (GalNAc4,6diS-GlcA) proteoglycan [Golgi apparatus] -> chondroitin sulfate E (GalNAc4,6diS-GlcA) proteoglycan [extracellular]. HMR_7555, no gene assigned.
- PA6 [Golgi apparatus] -> PA6 [extracellular]. HMR_7579, no gene assigned.
- Ca2+ [cytosol] + 3 Na+ [extracellular] -> Ca2+ [extracellular] + 3 Na+ [cytosol]. HMR_7630, encoded by (SLC8A3) or (SLC8A2) or (SLC8A1).
- Ca2+ [cytosol] + K+ [cytosol] + 4 Na+ [extracellular] -> Ca2+ [extracellular] + K+ [extracellular] + 4 Na+ [cytosol]. HMR_7631, encoded by (SLC24A1) or (SLC24A4) or (SLC24A2) or (SLC24A3) or (SLC24A5).
- Ca2+ [cytosol] + 4 Na+ [extracellular] + NH3 [cytosol] -> Ca2+ [extracellular] + 4 Na+ [cytosol] + NH3 [extracellular]. HMR_7632, encoded by (SLC24A1) or (SLC24A2).
- 3 5-hydroxy-L-tryptophan [cytosol] + 2 ATP [cytosol] + 2 H2O [cytosol] -> 3 5-hydroxy-L-tryptophan [extracellular] + 2 ADP [cytosol] + 2 Pi [cytosol]. HMR_7634, encoded by (SLC18A1) or (SLC18A2).
- D-aspartate [extracellular] + H+ [extracellular] + K+ [cytosol] + 3 Na+ [extracellular] -> D-aspartate [cytosol] + H+ [cytosol] + K+ [extracellular] + 3 Na+ [cytosol]. HMR_7639, encoded by (SLC1A3) or (SLC1A6) or (SLC1A1) or (SLC1A2) or (SLC1A7).
- biotin [extracellular] + H+ [extracellular] -> biotin [cytosol] + H+ [cytosol]. HMR_7666, encoded by SLC16A1.
- ATP [cytosol] + biotin [extracellular] + H2O [cytosol] + 2 Na+ [extracellular] -> ADP [cytosol] + biotin [cytosol] + 2 Na+ [cytosol] + Pi [cytosol]. HMR_7667, encoded by SLC5A6.
- cys-gly [extracellular] + 2 H+ [extracellular] -> cys-gly [cytosol] + 2 H+ [cytosol]. HMR_7680, encoded by (SLC15A1) or (SLC15A2).
- ATP [cytosol] + cAMP [cytosol] + H2O [cytosol] -> ADP [cytosol] + cAMP [extracellular] + Pi [cytosol]. HMR_7691, encoded by (ABCC5) or (ABCC4).
- ATP [cytosol] + cGMP [cytosol] + H2O [cytosol] -> ADP [cytosol] + cGMP [extracellular] + Pi [cytosol]. HMR_7692, encoded by (ABCC5) or (ABCC4).
- NAD+ [cytosol] -> NAD+ [extracellular]. HMR_7774, no gene assigned.
- ADP [cytosol] -> ADP [extracellular]. HMR_7781, no gene assigned.
- CTP [cytosol] -> CTP [extracellular]. HMR_7787, no gene assigned.
- Na+ [extracellular] + selenate [extracellular] -> Na+ [cytosol] + selenate [cytosol]. HMR_7904, encoded by SLC13A1.
- ATP [cytosol] + estrone-glucuronide [cytosol] + H2O [cytosol] -> ADP [cytosol] + estrone-glucuronide [extracellular] + Pi [cytosol]. HMR_7964, encoded by ABCC3.
- androsterone-glucuronide [cytosol] + ATP [cytosol] + H2O [cytosol] -> ADP [cytosol] + androsterone-glucuronide [extracellular] + Pi [cytosol]. HMR_7967, encoded by ABCC1.
- ATP [cytosol] + etiocholan-3alpha-ol-17-one 3-glucuronide [cytosol] + H2O [cytosol] -> ADP [cytosol] + etiocholan-3alpha-ol-17-one 3-glucuronide [extracellular] + Pi [cytosol]. HMR_7982, encoded by ABCC1.
- 16-glucuronide-estriol [cytosol] + ATP [cytosol] + H2O [cytosol] -> 16-glucuronide-estriol [extracellular] + ADP [cytosol] + Pi [cytosol]. HMR_7986, encoded by ABCC1.
- 5alpha-dihydrotestosterone-glucuronide [cytosol] + ATP [cytosol] + H2O [cytosol] -> 5alpha-dihydrotestosterone-glucuronide [extracellular] + ADP [cytosol] + Pi [cytosol]. HMR_7990, encoded by ABCC1.
- 24R,25-dihyoxyvitamin D2 [cytosol] -> 24R,25-dihyoxyvitamin D2 [extracellular]. HMR_8002, no gene assigned.
- (24R)-24,25-dihydroxycalciol [cytosol] -> (24R)-24,25-dihydroxycalciol [extracellular]. HMR_8007, no gene assigned.
- vitamin D3 [cytosol] -> vitamin D3 [extracellular]. HMR_8015, no gene assigned.
- L-3-amino-isobutanoate [cytosol] -> L-3-amino-isobutanoate [extracellular]. HMR_8090, no gene assigned.
- norepinephrine sulfate [cytosol] -> norepinephrine sulfate [extracellular]. HMR_8095, no gene assigned.
- 4-pyridoxate [cytosol] + ATP [cytosol] + H2O [cytosol] -> 4-pyridoxate [extracellular] + ADP [cytosol] + Pi [cytosol]. HMR_8103, no gene assigned.
- L-arabitol [cytosol] -> L-arabitol [extracellular]. HMR_8343, no gene assigned.
- acetone [extracellular] + H+ [extracellular] -> acetone [cytosol] + H+ [cytosol]. HMR_8364, encoded by (SLC16A7) or (SLC16A3) or (SLC16A1).
- H2O2 [cytosol] -> H2O2 [extracellular]. HMR_8408, no gene assigned.
- tyramine-O-sulfate [cytosol] -> tyramine-O-sulfate [extracellular]. HMR_8536, no gene assigned.
- aquacob(III)alamin [extracellular] -> aquacob(III)alamin [cytosol]. HMR_8612, no gene assigned.
- calcitroic acid [cytosol] -> calcitroic acid [extracellular]. HMR_8656, no gene assigned.
- 3-mercaptolactate-cysteine-disulfide [cytosol] -> 3-mercaptolactate-cysteine-disulfide [extracellular]. HMR_8686, no gene assigned.
- retinoyl-glucuronide [cytosol] -> retinoyl-glucuronide [extracellular]. HMR_8714, no gene assigned.
- 13-cis-retinoyl-glucuronide [cytosol] -> 13-cis-retinoyl-glucuronide [extracellular]. HMR_8718, no gene assigned.
- fatty acid-retinol pool [cytosol] -> fatty acid-retinol pool [extracellular]. HMR_8720, no gene assigned.
- dopamine-3-O-sulfate [cytosol] -> dopamine-3-O-sulfate [extracellular]. HMR_8723, no gene assigned.
- 3 Na+ [extracellular] + selenate [extracellular] -> 3 Na+ [cytosol] + selenate [cytosol]. HMR_8732, encoded by SLC13A1.
- D-tagatose [extracellular] -> D-tagatose [cytosol]. HMR_8760, no gene assigned.
- 3,5,3-triiodothyronine-4-sulfate [cytosol] -> 3,5,3-triiodothyronine-4-sulfate [extracellular]. HMR_8849, no gene assigned.
- ATP [cytosol] + H2O [cytosol] + testosterone glucuronide [cytosol] -> ADP [cytosol] + Pi [cytosol] + testosterone glucuronide [extracellular]. HMR_8850, encoded by ABCC1.
- 3 Na+ [extracellular] + thiosulfate [extracellular] -> 3 Na+ [cytosol] + thiosulfate [cytosol]. HMR_8853, encoded by SLC13A1.
- betaine [extracellular] + 2 Na+ [extracellular] -> betaine [cytosol] + 2 Na+ [cytosol]. HMR_8889, encoded by SLC6A12.
- glycerate [cytosol] -> glycerate [extracellular]. HMR_8893, no gene assigned.
- lactose [Golgi apparatus] -> lactose [cytosol]. HMR_8913, no gene assigned.
- 2 ATP [cytosol] + 2 H2O [cytosol] + 3 L-metanephrine [cytosol] -> 2 ADP [cytosol] + 3 L-metanephrine [extracellular] + 2 Pi [cytosol]. HMR_8922, no gene assigned.
- ATP [cytosol] + H2O [cytosol] + phylloquinone [extracellular] -> ADP [cytosol] + phylloquinone [cytosol] + Pi [cytosol]. HMR_8923, no gene assigned.
- Na+ [extracellular] + NH3 [cytosol] -> Na+ [cytosol] + NH3 [extracellular]. HMR_8925, encoded by (SLC9A3) or (SLC9A1) or (SLC9A2).
- D-proline [extracellular] + H+ [extracellular] -> D-proline [cytosol] + H+ [cytosol]. HMR_8929, encoded by SLC36A1.
- ATP [cytosol] + H2O [cytosol] + 2 Na+ [extracellular] + pantothenate [extracellular] -> ADP [cytosol] + 2 Na+ [cytosol] + pantothenate [cytosol] + Pi [cytosol]. HMR_8930, encoded by SLC5A6.
- 2 Na+ [extracellular] + pantothenate [extracellular] -> 2 Na+ [cytosol] + pantothenate [cytosol]. HMR_9607, encoded by SLC5A6.
- lipoic acid [extracellular] + 2 Na+ [extracellular] -> lipoic acid [cytosol] + 2 Na+ [cytosol]. HMR 9608, encoded by SLC5A6.
- biotin [extracellular] + 2 Na+ [extracellular] -> biotin [cytosol] + 2 Na+ [cytosol]. HMR 9609, encoded by SLC5A6.
- Na+ [extracellular] + succinate [extracellular] -> Na+ [cytosol] + succinate [cytosol]. Na+/succinate symporter, encoded by SLC13A2.
- L-iduronic acid [cytosol] -> L-iduronic acid [extracellular]. HMR_9636, no gene assigned.
- homovanillate [cytosol] -> homovanillate [extracellular]. HMR 9652, no gene assigned.
- dolichol [cytosol] -> dolichol [extracellular]. HMR 9720, no gene assigned.
- (S)-3-sulfolactate [cytosol] -> (S)-3-sulfolactate [extracellular]. HMR_8071, no gene assigned.
- NH3 [extracellular] -> NH3 [cytosol]. (reversible), encoded by RHAG.
- H2O [extracellular] -> H2O [cytosol]. (reversible), encoded by (AQP6) or (SLC5A1) or (AQP8) or (AQP10) or (AQP5) or (AQP7) or (AQP3) or (AQP2) or (AQP4) or (AQP1).
- O2 [extracellular] -> O2 [cytosol]. (reversible), no gene assigned.
- CO2 [extracellular] -> CO2 [cytosol]. (reversible), no gene assigned.
- NH4+ [extracellular] -> NH4+ [cytosol]. (reversible), encoded by RHAG.
- ATP [extracellular] -> ATP [cytosol]. (reversible), no gene assigned.
- H2O2 [extracellular] -> H2O2 [cytosol]. (reversible), no gene assigned.
- guanidine [cytosol] -> guanidine [extracellular]. HMR 9581, encoded by (SLC22A3) or (SLC22A1).
- guanidine [extracellular] + H+ [extracellular] -> guanidine [cytosol] + H+ [cytosol]. HMR 9582, encoded by (SLC47A1) or (SLC47A2).
- guanidine [extracellular] -> guanidine [cytosol]. (reversible), encoded by (SLC22A3) or (SLC22A1).
- metformin [cytosol] -> metformin [extracellular]. HMR 9583, encoded by (SLC22A2) or (SLC22A1).
- H+ [extracellular] + metformin [extracellular] -> H+ [cytosol] + metformin [cytosol]. HMR 9584, encoded by (SLC47A1) or (SLC47A2).
- metformin [extracellular] -> metformin [cytosol]. (reversible), encoded by (SLC22A2) or (SLC22A1).
- glycerol [cytosol] -> glycerol [extracellular]. HMR_0444, encoded by (AQP7) or (AQP3).
- glycerol [extracellular] -> glycerol [cytosol]. (reversible), encoded by (AQP7) or (AQP3).
- glucosylceramide pool [cytosol] -> glucosylceramide pool [extracellular]. HMR 0770, encoded by GLTP.
- glucosylceramide pool [extracellular] -> glucosylceramide pool [cytosol]. (reversible), encoded by GLTP.
- sphingosine-1-phosphate [cytosol] -> sphingosine-1-phosphate [extracellular]. HMR_0782, no gene assigned.
- sphingosine-1-phosphate [extracellular] -> sphingosine-1-phosphate [cytosol]. (reversible), no gene assigned.
- aldosterone [cytosol] -> aldosterone [extracellular]. HMR_2013, no gene assigned.
- aldosterone [extracellular] -> aldosterone [cytosol]. (reversible), no gene assigned.
- Na+ [cytosol] + sulfite [cytosol] -> Na+ [extracellular] + sulfite [extracellular]. HMR 3951, no gene assigned.
- Na+ [extracellular] + sulfite [extracellular] -> Na+ [cytosol] + sulfite [cytosol]. (reversible), no gene assigned.
- O2- [cytosol] -> O2- [extracellular]. HMR_3959, no gene assigned.
- O2- [extracellular] -> O2- [cytosol]. (reversible), no gene assigned.
- pyridoxal [cytosol] -> pyridoxal [extracellular]. HMR_4062, no gene assigned.
- pyridoxal [extracellular] -> pyridoxal [cytosol]. (reversible), no gene assigned.
- pyridoxal-phosphate [cytosol] -> pyridoxal-phosphate [extracellular]. HMR_4063, no gene assigned.
- pyridoxal-phosphate [extracellular] -> pyridoxal-phosphate [cytosol]. (reversible), no gene assigned.
- xanthurenate [cytosol] -> xanthurenate [extracellular]. HMR_4249, no gene assigned.
- xanthurenate [extracellular] -> xanthurenate [cytosol]. (reversible), no gene assigned.
- fructose [cytosol] -> fructose [extracellular]. HMR_4321, encoded by (SLC2A9) or (SLC2A11) or (SLC2A8) or (SLC2A5) or (SLC2A2) or (SLC2A7).
- fructose [extracellular] + Na+ [extracellular] -> fructose [cytosol] + Na+ [cytosol]. HMR_8872, encoded by SLC5A9.
- fructose [extracellular] -> fructose [cytosol]. (reversible), encoded by (SLC2A9) or (SLC2A11) or (SLC2A8) or (SLC2A5) or (SLC2A2) or (SLC2A7).
- methylimidazoleacetic acid [cytosol] -> methylimidazoleacetic acid [extracellular]. HMR_4432, no gene assigned.
- methylimidazoleacetic acid [extracellular] -> methylimidazoleacetic acid [cytosol]. (reversible), no gene assigned.
- adenosine [extracellular] + Na+ [extracellular] -> adenosine [cytosol] + Na+ [cytosol]. HMR_4845, encoded by (SLC28A2) or (SLC28A1) or (SLC28A3).
- adenosine [cytosol] -> adenosine [extracellular]. HMR_5032, encoded by (SLC29A1) or (SLC29A4) or (SLC29A2).
- adenosine [extracellular] + 2 Na+ [extracellular] -> adenosine [cytosol] + 2 Na+ [cytosol]. HMR_6355, encoded by SLC28A3.
- adenosine [extracellular] -> adenosine [cytosol]. (reversible), encoded by (SLC29A1) or (SLC29A4) or (SLC29A2).
- adenine [cytosol] -> adenine [extracellular]. HMR_4847, encoded by SLC29A2.
- adenine [extracellular] -> adenine [cytosol]. (reversible), encoded by SLC29A2.
- hypoxanthine [cytosol] -> hypoxanthine [extracellular]. HMR_4848, encoded by SLC29A2.
- hypoxanthine [extracellular] -> hypoxanthine [cytosol]. (reversible), encoded by SLC29A2.
- galactose [cytosol] -> galactose [extracellular]. HMR_4858, encoded by (SLC2A3) or (SLC2A1) or (SLC2A8) or (SLC2A2) or (SLC2A10).
- galactose [extracellular] + Na+ [extracellular] -> galactose [cytosol] + Na+ [cytosol]. HMR_8876, encoded by SLC5A9.
- galactose [extracellular] + 2 Na+ [extracellular] -> galactose [cytosol] + 2 Na+ [cytosol]. HMR_8877, encoded by SLC5A1.
- galactose [extracellular] -> galactose [cytosol]. (reversible), encoded by (SLC2A3) or (SLC2A1) or (SLC2A8) or (SLC2A2) or (SLC2A10).
- inositol [cytosol] -> inositol [extracellular]. HMR_4861, encoded by SLC2A13.
- inositol [extracellular] + Na+ [extracellular] -> inositol [cytosol] + Na+ [cytosol]. HMR_8911, encoded by SLC5A3.
- inositol [extracellular] + 2 Na+ [extracellular] -> inositol [cytosol] + 2 Na+ [cytosol]. HMR_8912, encoded by (SLC5A11) or (SLC5A3).
- H+ [extracellular] + inositol [extracellular] -> H+ [cytosol] + inositol [cytosol]. HMR_9611, encoded by SLC2A13.
- inositol [extracellular] -> inositol [cytosol]. (reversible), encoded by SLC2A13.
- orotate [cytosol] -> orotate [extracellular]. HMR_4875, no gene assigned.
- orotate [extracellular] -> orotate [cytosol]. (reversible), no gene assigned.
- uracil [cytosol] -> uracil [extracellular]. HMR_4882, encoded by SLC29A2.
- uracil [extracellular] -> uracil [cytosol]. (reversible), encoded by SLC29A2.
- cystine [extracellular] + glutamate [cytosol] -> cystine [cytosol] + glutamate [extracellular]. HMR_4931, encoded by (SLC7A11) or (SLC3A2).
- glutamate [extracellular] + H+ [extracellular] + K+ [cytosol] + 3 Na+ [extracellular] -> glutamate [cytosol] + H+ [cytosol] + K+ [extracellular] + 3 Na+ [cytosol]. HMR_4932, encoded by (SLC1A3) or (SLC1A6) or (SLC1A1) or (SLC1A2) or (SLC1A7).
- ATP [cytosol] + glutamate [cytosol] + H2O [cytosol] -> ADP [cytosol] + glutamate [extracellular] + Pi [cytosol]. HMR_5332, encoded by (SLC17A6) or (SLC17A7) or (SLC17A8).
- glutamate [extracellular] + Na+ [extracellular] -> glutamate [cytosol] + Na+ [cytosol]. HMR_5330, encoded by (SLC1A3) or (SLC1A6) or (SLC1A1) or (SLC1A2) or (SLC1A7) or (SLC6A19) or (SLC25A20).
- UTP [cytosol] -> UTP [extracellular]. HMR_4947, no gene assigned.
- UTP [extracellular] -> UTP [cytosol]. (reversible), no gene assigned.
- acetaldehyde [cytosol] -> acetaldehyde [extracellular]. HMR_4948, no gene assigned.
- acetaldehyde [extracellular] -> acetaldehyde [cytosol]. (reversible), no gene assigned.
- urea [cytosol] -> urea [extracellular]. HMR_4949, encoded by (AQP9) or (SLC14A2) or (SLC14A1).
- urea [extracellular] -> urea [cytosol]. (reversible), encoded by (AQP9) or (SLC14A2) or (SLC14A1).
- H2O [cytosol] + urea [cytosol] -> H2O [extracellular] + urea [extracellular]. HMR_8861, encoded by (SLC14A2) or (SLC14A1).
- H2O [extracellular] + urea [extracellular] -> H2O [cytosol] + urea [cytosol]. (reversible), encoded by (SLC14A2) or (SLC14A1).
- ribose [cytosol] -> ribose [extracellular]. HMR_4958, no gene assigned.
- ribose [extracellular] -> ribose [cytosol]. (reversible), no gene assigned.
- nicotinamide [cytosol] -> nicotinamide [extracellular]. HMR_4969, no gene assigned.
- nicotinamide [extracellular] -> nicotinamide [cytosol]. (reversible), no gene assigned.
- mannose [cytosol] -> mannose [extracellular]. HMR_4973, encoded by (SLC2A3) or (SLC2A1) or (SLC2A2).
- mannose [extracellular] + Na+ [extracellular] -> mannose [cytosol] + Na+ [cytosol]. HMR_4975, encoded by SLC5A9.
- mannose [extracellular] -> mannose [cytosol]. (reversible), encoded by (SLC2A3) or (SLC2A1) or (SLC2A2).
- thymine [cytosol] -> thymine [extracellular]. HMR_4980, encoded by SLC29A2.
- thymine [extracellular] -> thymine [cytosol]. (reversible), encoded by SLC29A2.
- sarcosine [cytosol] -> sarcosine [extracellular]. HMR_4982, no gene assigned.
- sarcosine [extracellular] -> sarcosine [cytosol]. (reversible), no gene assigned.
- Na+ [extracellular] + thymidine [extracellular] -> Na+ [cytosol] + thymidine [cytosol]. HMR_4983, encoded by SLC28A1.
- thymidine [cytosol] -> thymidine [extracellular]. HMR_5034, encoded by (SLC29A1) or (SLC29A2).
- 2 Na+ [extracellular] + thymidine [extracellular] -> 2 Na+ [cytosol] + thymidine [cytosol]. HMR_6356, encoded by SLC28A3.
- thymidine [extracellular] -> thymidine [cytosol]. (reversible), encoded by (SLC29A1) or (SLC29A2).
- guanine [cytosol] -> guanine [extracellular]. HMR_4985, encoded by SLC29A2.
- guanine [extracellular] -> guanine [cytosol]. (reversible), encoded by SLC29A2.
- nicotinate [cytosol] -> nicotinate [extracellular]. HMR_4989, no gene assigned.
- nicotinate [extracellular] -> nicotinate [cytosol]. (reversible), no gene assigned.
- H2S [cytosol] -> H2S [extracellular]. HMR_4990, no gene assigned.
- H2S [extracellular] -> H2S [cytosol]. (reversible), no gene assigned.
- creatine [cytosol] -> creatine [extracellular]. HMR_4992, no gene assigned.
- creatine [extracellular] + 2 Na+ [extracellular] -> creatine [cytosol] + 2 Na+ [cytosol]. HMR_8429, encoded by (SLC6A8) or (ENSG00000214617).
- creatine [extracellular] -> creatine [cytosol]. (reversible), no gene assigned.
- pyridoxine [cytosol] -> pyridoxine [extracellular]. HMR_4993, no gene assigned.
- pyridoxine [extracellular] -> pyridoxine [cytosol]. (reversible), no gene assigned.
- spermidine [cytosol] -> spermidine [extracellular]. HMR_4994, encoded by SLC22A1.
- spermidine [extracellular] -> spermidine [cytosol]. (reversible), encoded by SLC22A1.
- histamine [cytosol] -> histamine [extracellular]. HMR_4999, encoded by (SLC22A2) or (SLC22A3) or (SLC22A1).
- histamine [extracellular] -> histamine [cytosol]. (reversible), encoded by (SLC22A2) or (SLC22A3) or (SLC22A1).
- 2 ATP [cytosol] + 2 H2O [cytosol] + 3 histamine [cytosol] -> 2 ADP [cytosol] + 3 histamine [extracellular] + 2 Pi [cytosol]. HMR_7633, encoded by (SLC18A1) or (SLC18A2).
- ethanol [cytosol] -> ethanol [extracellular]. HMR_5000, no gene assigned.
- ethanol [extracellular] -> ethanol [cytosol]. (reversible), no gene assigned.
- ribitol [cytosol] -> ribitol [extracellular]. HMR_5002, no gene assigned.
- ribitol [extracellular] -> ribitol [cytosol]. (reversible), no gene assigned.
- cytidine [cytosol] -> cytidine [extracellular]. HMR_5003, encoded by (SLC29A1) or (SLC29A2).
- cytidine [extracellular] + Na+ [extracellular] -> cytidine [cytosol] + Na+ [cytosol]. HMR_5038, encoded by SLC28A1.
- cytidine [extracellular] + 2 Na+ [extracellular] -> cytidine [cytosol] + 2 Na+ [cytosol]. HMR_6361, encoded by SLC28A3.
- cytidine [extracellular] -> cytidine [cytosol]. (reversible), encoded by (SLC29A1) or (SLC29A2).
- deoxyuridine [cytosol] -> deoxyuridine [extracellular]. HMR_5008, encoded by (SLC29A1) or (SLC29A2).
- deoxyuridine [extracellular] + Na+ [extracellular] -> deoxyuridine [cytosol] + Na+ [cytosol]. HMR_6352, encoded by (SLC28A2) or (SLC28A1) or (SLC28A3).
- deoxyuridine [extracellular] + 2 Na+ [extracellular] -> deoxyuridine [cytosol] + 2 Na+ [cytosol]. HMR 6362, encoded by SLC28A3.
- deoxyuridine [extracellular] -> deoxyuridine [cytosol]. (reversible), encoded by (SLC29A1) or (SLC29A2).
- NO [cytosol] -> NO [extracellular]. HMR_5009, no gene assigned.
- NO [extracellular] -> NO [cytosol]. (reversible), no gene assigned.
- pyridoxamine [cytosol] -> pyridoxamine [extracellular]. HMR_5010, no gene assigned.
- pyridoxamine [extracellular] -> pyridoxamine [cytosol]. (reversible), no gene assigned.
- methylglyoxal [cytosol] -> methylglyoxal [extracellular]. HMR_5011, no gene assigned.
- methylglyoxal [extracellular] -> methylglyoxal [cytosol]. (reversible), no gene assigned.
- spermine [cytosol] -> spermine [extracellular]. HMR_5013, encoded by SLC22A1.
- spermine [extracellular] -> spermine [cytosol]. (reversible), encoded by SLC22A1.
- ascorbate [extracellular] + Na+ [extracellular] -> ascorbate [cytosol] + Na+ [cytosol]. HMR_5021, encoded by (SLC23A2) or (SLC23A1).
- ascorbate [cytosol] -> ascorbate [extracellular]. HMR_8618, no gene assigned.
- ascorbate [extracellular] + 2 Na+ [extracellular] -> ascorbate [cytosol] + 2 Na+ [cytosol]. HMR_6275, encoded by (SLC23A2) or (SLC23A1).
- ascorbate [extracellular] -> ascorbate [cytosol]. (reversible), no gene assigned.
- glucose [cytosol] -> glucose [extracellular]. HMR_5029, encoded by (SLC2A3) or (SLC2A9) or (SLC2A1) or (SLC2A11) or (SLC2A8) or (SLC5A2) or (SLC2A5) or (SLC2A12) or (SLC2A6) or (SLC2A2) or (SLC2A14) or (SLC2A4) or (SLC2A7) or (SLC2A10).
- glucose [extracellular] + Na+ [extracellular] -> glucose [cytosol] + Na+ [cytosol]. HMR_5450, encoded by (SLC5A9) or (SLC5A2) or (SLC5A12) or (SLC5A10) or (SLC5A11).
- glucose [extracellular] + 2 Na+ [extracellular] -> glucose [cytosol] + 2 Na+ [cytosol]. HMR_8884, encoded by SLC5A1.
- glucose [extracellular] -> glucose [cytosol]. (reversible), encoded by (SLC2A3) or (SLC2A9) or (SLC2A1) or (SLC2A11) or (SLC2A8) or (SLC5A2) or (SLC2A5) or (SLC2A12) or (SLC2A6) or (SLC2A2) or (SLC2A14) or (SLC2A4) or (SLC2A7) or (SLC2A10).
- uridine [cytosol] -> uridine [extracellular]. HMR_5035, encoded by (SLC29A1) or (SLC29A2).
- Na+ [extracellular] + uridine [extracellular] -> Na+ [cytosol] + uridine [cytosol]. HMR_6351, encoded by (SLC28A2) or (SLC28A1).
- 2 Na+ [extracellular] + uridine [extracellular] -> 2 Na+ [cytosol] + uridine [cytosol]. HMR_6358, encoded by SLC28A3.
- uridine [extracellular] -> uridine [cytosol]. (reversible), encoded by (SLC29A1) or (SLC29A2).
- guanosine [cytosol] -> guanosine [extracellular]. HMR_5037, encoded by (SLC29A1) or (SLC29A2).
- guanosine [extracellular] + Na+ [extracellular] -> guanosine [cytosol] + Na+ [cytosol]. HMR_5129, encoded by (SLC28A2) or (SLC28A3).
- guanosine [extracellular] + 2 Na+ [extracellular] -> guanosine [cytosol] + 2 Na+ [cytosol]. HMR_6360, encoded by SLC28A3.
- guanosine [extracellular] -> guanosine [cytosol]. (reversible), encoded by (SLC29A1) or (SLC29A2).
- deoxyadenosine [extracellular] + Na+ [extracellular] -> deoxyadenosine [cytosol] + Na+ [cytosol]. HMR_5039, encoded by SLC28A1.
- deoxyadenosine [cytosol] -> deoxyadenosine [extracellular]. HMR_6367, encoded by (SLC29A1) or (SLC29A2).
- deoxyadenosine [extracellular] + 2 Na+ [extracellular] -> deoxyadenosine [cytosol] + 2 Na+ [cytosol]. HMR 6363, encoded by SLC28A3.
- deoxyadenosine [extracellular] -> deoxyadenosine [cytosol]. (reversible), encoded by (SLC29A1) or (SLC29A2).
- deoxycytidine [extracellular] + Na+ [extracellular] -> deoxycytidine [cytosol] + Na+ [cytosol]. HMR_5040, encoded by SLC28A1.
- deoxycytidine [cytosol] -> deoxycytidine [extracellular]. HMR_6368, encoded by (SLC29A1) or (SLC29A2).
- deoxycytidine [extracellular] + 2 Na+ [extracellular] -> deoxycytidine [cytosol] + 2 Na+ [cytosol]. HMR 6364, encoded by SLC28A3.
- deoxycytidine [extracellular] -> deoxycytidine [cytosol]. (reversible), encoded by (SLC29A1) or (SLC29A2).
- deoxyguanosine [extracellular] + Na+ [extracellular] -> deoxyguanosine [cytosol] + Na+ [cytosol]. HMR_5041, encoded by SLC28A2.
- deoxyguanosine [cytosol] -> deoxyguanosine [extracellular]. HMR_6366, encoded by (SLC29A1) or (SLC29A2).
- deoxyguanosine [extracellular] + 2 Na+ [extracellular] -> deoxyguanosine [cytosol] + 2 Na+ [cytosol]. HMR 6359, encoded by SLC28A3.
- deoxyguanosine [extracellular] -> deoxyguanosine [cytosol]. (reversible), encoded by (SLC29A1) or (SLC29A2).
- inosine [cytosol] -> inosine [extracellular]. HMR_5042, encoded by (SLC29A1) or (SLC29A2).
- inosine [extracellular] + Na+ [extracellular] -> inosine [cytosol] + Na+ [cytosol]. HMR_6353, encoded by (SLC28A2) or (SLC28A3).
- inosine [extracellular] + 2 Na+ [extracellular] -> inosine [cytosol] + 2 Na+ [cytosol]. HMR_6357, encoded by SLC28A3.
- inosine [extracellular] -> inosine [cytosol]. (reversible), encoded by (SLC29A1) or (SLC29A2).
- albumin [cytosol] -> albumin [extracellular]. HMR_5198, no gene assigned.
- albumin [extracellular] -> albumin [cytosol]. (reversible), no gene assigned.
- antichymotrypsin [cytosol] -> antichymotrypsin [extracellular]. HMR_5200, no gene assigned.
- antichymotrypsin [extracellular] -> antichymotrypsin [cytosol]. (reversible), no gene assigned.
- antitrypsin [cytosol] -> antitrypsin [extracellular]. HMR_5202, no gene assigned.
- antitrypsin [extracellular] -> antitrypsin [cytosol]. (reversible), no gene assigned.
- apoA1 [cytosol] -> apoA1 [extracellular]. HMR_5206, no gene assigned.
- apoA1 [extracellular] -> apoA1 [cytosol]. (reversible), no gene assigned.
- fibrinogen [cytosol] -> fibrinogen [extracellular]. HMR_5213, no gene assigned.
- fibrinogen [extracellular] -> fibrinogen [cytosol]. (reversible), no gene assigned.
- haptoglobin [cytosol] -> haptoglobin [extracellular]. HMR_5215, no gene assigned.
- haptoglobin [extracellular] -> haptoglobin [cytosol]. (reversible), no gene assigned.
- plasminogen [cytosol] -> plasminogen [extracellular]. HMR_5216, no gene assigned.
- plasminogen [extracellular] -> plasminogen [cytosol]. (reversible), no gene assigned.
- prothrombin [cytosol] -> prothrombin [extracellular]. HMR_5219, no gene assigned.
- prothrombin [extracellular] -> prothrombin [cytosol]. (reversible), no gene assigned.
- [apotransferin] [cytosol] -> [apotransferin] [extracellular]. HMR_5221, no gene assigned.
- [apotransferin] [extracellular] -> [apotransferin] [cytosol]. (reversible), no gene assigned.
- LPL [cytosol] -> LPL [extracellular]. HMR_5231, no gene assigned.
- LPL [extracellular] -> LPL [cytosol]. (reversible), no gene assigned.
- methanol [cytosol] -> methanol [extracellular]. HMR_5296, no gene assigned.
- methanol [extracellular] -> methanol [cytosol]. (reversible), no gene assigned.
- aspartate [extracellular] + Na+ [extracellular] -> aspartate [cytosol] + Na+ [cytosol]. HMR_5328, encoded by (SLC1A3) or (SLC1A6) or (SLC1A1) or (SLC1A2) or (SLC25A20).
- aspartate [cytosol] -> aspartate [extracellular]. HMR_9737, no gene assigned.
- aspartate [extracellular] + H+ [extracellular] + K+ [cytosol] + 3 Na+ [extracellular] -> aspartate [cytosol] + H+ [cytosol] + K+ [extracellular] + 3 Na+ [cytosol]. HMR_5447, encoded by (SLC1A3) or (SLC1A6) or (SLC1A1) or (SLC1A2) or (SLC1A7).
- 2 Na+ [extracellular] + taurolithocholate [extracellular] -> 2 Na+ [cytosol] + taurolithocholate [cytosol]. HMR_5435, encoded by (SLC10A1) or (SLC10A2).
- 2 Na+ [extracellular] + tauroursodeoxycholate [extracellular] -> 2 Na+ [cytosol] + tauroursodeoxycholate [cytosol]. HMR_5437, encoded by (SLC10A1) or (SLC10A2).
- 2 Na+ [extracellular] + sulfochenodeoxycholate [extracellular] -> 2 Na+ [cytosol] + sulfochenodeoxycholate [cytosol]. HMR_5439, encoded by (SLC10A1) or (SLC10A2).
- ATP [cytosol] + H2O [cytosol] + S-glutathionyl-2-4-dinitrobenzene [cytosol] -> ADP [cytosol] + Pi [cytosol] + S-glutathionyl-2-4-dinitrobenzene [extracellular]. HMR_5444, encoded by ABCC5.
- ATP [cytosol] + H2O [cytosol] + S-glutathionyl-ethacrynic acid [cytosol] -> ADP [cytosol] + Pi [cytosol] + S-glutathionyl-ethacrynic acid [extracellular]. HMR_5445, encoded by ABCC5.
- Fe2+ [extracellular] + H+ [extracellular] -> Fe2+ [cytosol] + H+ [cytosol]. HMR_5987, encoded by (SLC11A1) or (SLC11A2) or (SLC40A1).
- Fe2+ [cytosol] -> Fe2+ [extracellular]. HMR_9197, encoded by SLC40A1.
- H+ [extracellular] + zinc [extracellular] -> H+ [cytosol] + zinc [cytosol]. HMR_5989, encoded by (SLC7A6) or (SLC39A14) or (SLC11A2) or (SLC39A8) or (SLC39A5) or (SLC39A6) or (SLC39A3) or (SLC39A1) or (SLC39A4) or (SLC39A2) or (SLC39A10).
- zinc [cytosol] -> zinc [extracellular]. HMR_6370, encoded by SLC30A1.
- thyroxine [cytosol] -> thyroxine [extracellular]. HMR_6055, encoded by (SLCO4A1) or (SLCO1B1) or (SLCO1C1) or (SLC16A2) or (SLCO3A1).
- thyroxine [extracellular] -> thyroxine [cytosol]. (reversible), encoded by (SLCO4A1) or (SLCO1B1) or (SLCO1C1) or (SLC16A2) or (SLCO3A1).